Starch and sucrose metabolism in an organism or community that the file does not name
Subsystem of bin35.mdl (vicru93/Community-scale-metabolic-modelling-in-AD), a genome-scale metabolic model of an organism or community that the file does not name. It holds 5 reactions and 12 genes.
The model file names no subsystems; reactions are grouped by the subsystem or pathway that their identifiers have in BiGG, VMH, KEGG or MetaCyc, so a group may be only a fragment of its pathway.

reaction | equation | compartment | EC | gene rule | PMID
ATP:alpha-D-glucose-1-phosphate adenylyltransferase | ATP + Glucose-1-phosphate => PPi + ADPglucose | cytosol | 2.7.7.27 | bin35.fa_assembly.RAST.CDS.1106 and bin35.fa_assembly.RAST.CDS.1105 and bin35.fa_assembly.RAST.CDS.1106_mRNA and bin35.fa_assembly.RAST.CDS.1105_mRNA | -
alpha,alpha-Trehalose-6-phosphate phosphoglucohydrolase | H2O + Trehalose 6-phosphate <=> D-Glucose + D-glucose-6-phosphate | cytosol | 3.2.1.122, 3.2.1.93 | bin35.fa_assembly.RAST.CDS.59_mRNA and bin35.fa_assembly.RAST.CDS.59 | -
Maltodextrin glucosidase (maltotriose) | H2O + Amylotriose <=> D-Glucose + Maltose | cytosol | 3.2.1.20, 2.4.1.8 | bin35.fa_assembly.RAST.CDS.432_mRNA and bin35.fa_assembly.RAST.CDS.432 | -
maltose glucohydrolase | H2O + Maltose => 2 D-Glucose | cytosol | 3.2.1.20 | bin35.fa_assembly.RAST.CDS.432_mRNA and bin35.fa_assembly.RAST.CDS.432 | -
cellobiose glucohydrolase | H2O + CELB => 2 D-Glucose | cytosol | 3.2.1.21, 3.2.1.74 | bin35.fa_assembly.RAST.CDS.892_mRNA and bin35.fa_assembly.RAST.CDS.892 and bin35.fa_assembly.RAST.CDS.928_mRNA and bin35.fa_assembly.RAST.CDS.928 | -